Glycerophospholipid metabolism - Aminobacter sp. Y103A
KEGG pathway amis00564
Organism: Aminobacter sp. Y103A (Prokaryotes > Bacteria > Alphaproteobacteria > Aminobacter)
Derived from the reference map by orthology, which does not show that the pathway is active here.
Class: Metabolism > Lipid metabolism

Phosphatidylcholine (PC) biosynthesis, PE => PC (module M00091, complete in this genome):
1. Phosphatidylethanolamine => Phosphatidyl-N-methylethanolamine. S-Adenosyl-L-methionine + Phosphatidylethanolamine <=> S-Adenosyl-L-homocysteine + Phosphatidyl-N-methylethanolamine (R02056, EC 2.1.1.17). Catalysed by phosphatidylethanolamine/phosphatidyl-N-methylethanolamine N-methyltransferase: Amn_00700, Amn_08300, Amn_38610.
2. Phosphatidyl-N-methylethanolamine => Phosphatidyl-N-dimethylethanolamine. S-Adenosyl-L-methionine + Phosphatidyl-N-methylethanolamine <=> S-Adenosyl-L-homocysteine + Phosphatidyl-N-dimethylethanolamine (R03424, EC 2.1.1.71). Catalysed by phosphatidylethanolamine/phosphatidyl-N-methylethanolamine N-methyltransferase: Amn_00700, Amn_08300, Amn_38610.
3. Phosphatidyl-N-dimethylethanolamine => Phosphatidylcholine. S-Adenosyl-L-methionine + Phosphatidyl-N-dimethylethanolamine <=> S-Adenosyl-L-homocysteine + Phosphatidylcholine (R01320, EC 2.1.1.71). Catalysed by phosphatidylethanolamine/phosphatidyl-N-methylethanolamine N-methyltransferase: Amn_00700, Amn_08300, Amn_38610.

Phosphatidylethanolamine (PE) biosynthesis, PA => PS => PE (module M00093, complete in this genome):
1. Phosphatidate => CDP-diacylglycerol. CTP + Phosphatidate <=> Diphosphate + CDP-diacylglycerol (R01799, EC 2.7.7.41). Catalysed by phosphatidate cytidylyltransferase: Amn_26340.
2. CDP-diacylglycerol => Phosphatidylserine. CDP-diacylglycerol + L-Serine <=> CMP + Phosphatidylserine (R01800, EC 2.7.8.8). Catalysed by CDP-diacylglycerol---serine O-phosphatidyltransferase: Amn_19170, Amn_10710.
3. Phosphatidylserine => Phosphatidylethanolamine. Phosphatidylserine <=> Phosphatidylethanolamine + CO2 (R02055, EC 4.1.1.65). Catalysed by phosphatidylserine decarboxylase: Amn_19160.

Further reactions:
  1,2-Diacyl-sn-glycerol => Phosphatidate. ATP + 1,2-Diacyl-sn-glycerol <=> ADP + Phosphatidate (R02240, EC 2.7.1.107). Catalysed by diacylglycerol kinase (ATP): Amn_25580.
  1,2-Diacyl-sn-glycerol => Diacylglycerylhomoserine. 1,2-Diacyl-sn-glycerol + S-Adenosyl-L-methionine <=> Diacylglycerylhomoserine + 5'-Methylthioadenosine (R09072). Catalysed by S-adenosylmethionine-diacylglycerol 3-amino-3-carboxypropyl transferase: Amn_36450.
  Diacylglycerylhomoserine => Diacylglyceryl-N,N,N-trimethylhomoserine. Diacylglycerylhomoserine + 3 S-Adenosyl-L-methionine <=> Diacylglyceryl-N,N,N-trimethylhomoserine + 3 S-Adenosyl-L-homocysteine (R09073). Catalysed by S-adenosylmethionine-diacylgycerolhomoserine-N-methlytransferase: Amn_36460.
  sn-Glycero-3-phosphocholine => sn-Glycerol 3-phosphate + Choline. sn-Glycero-3-phosphocholine + H2O <=> Choline + sn-Glycerol 3-phosphate (R01030, EC 3.1.4.46). Catalysed by glycerophosphoryl diester phosphodiesterase: Amn_24460, Amn_29620.
  sn-Glycerol 3-phosphate <=> Glycerone phosphate. sn-Glycerol 3-phosphate + NAD+ <=> Glycerone phosphate + NADH + H+ (R00842, EC 1.1.1.94). Catalysed by glycerol-3-phosphate dehydrogenase (NAD(P)+): Amn_51960.
  1-Acyl-sn-glycerol 3-phosphate => Phosphatidate. Phosphatidate + CoA <=> 1-Acyl-sn-glycerol 3-phosphate + Acyl-CoA (R02241, EC 2.3.1.51). Catalysed by 1-acyl-sn-glycerol-3-phosphate acyltransferase: Amn_46190.
  sn-Glycerol 3-phosphate <=> Glycerone phosphate. sn-Glycerol 3-phosphate + NADP+ <=> Glycerone phosphate + NADPH + H+ (R00844, EC 1.1.1.94). Catalysed by glycerol-3-phosphate dehydrogenase (NAD(P)+): Amn_51960.
  sn-Glycerol 3-phosphate <=> Glycerone phosphate. sn-Glycerol 3-phosphate + FAD <=> Glycerone phosphate + FADH2 (R00848, EC 1.1.5.3). Catalysed by glycerol-3-phosphate dehydrogenase: Amn_22910, Amn_44900, Amn_pa03430.
  sn-Glycerol 3-phosphate => 1-Acyl-sn-glycerol 3-phosphate. Acyl phosphate + sn-Glycerol 3-phosphate <=> 1-Acyl-sn-glycerol 3-phosphate + Orthophosphate (R12241, EC 2.3.1.275). Catalysed by acyl phosphate:glycerol-3-phosphate acyltransferase: Amn_25990.
  sn-Glycero-3-phosphoethanolamine => Ethanolamine + sn-Glycerol 3-phosphate. sn-Glycero-3-phosphoethanolamine + H2O <=> Ethanolamine + sn-Glycerol 3-phosphate (R01470, EC 3.1.4.46). Catalysed by glycerophosphoryl diester phosphodiesterase: Amn_24460, Amn_29620.
  2-Acyl-sn-glycero-3-phosphoethanolamine => Phosphatidylethanolamine. Acyl-[acyl-carrier protein] + 2-Acyl-sn-glycero-3-phosphoethanolamine <=> Acyl-carrier protein + Phosphatidylethanolamine (R04864, EC 2.3.1.40). Catalysed by acyl-[acyl-carrier-protein]-phospholipid O-acyltransferase / long-chain-fatty-acid--[acyl-carrier-protein] ligase: Amn_19180.
  CDP-diacylglycerol => Phosphatidylglycerophosphate. CDP-diacylglycerol + sn-Glycerol 3-phosphate <=> CMP + Phosphatidylglycerophosphate (R01801, EC 2.7.8.5). Catalysed by CDP-diacylglycerol---glycerol-3-phosphate 3-phosphatidyltransferase: Amn_19670.
  CDP-diacylglycerol + Phosphatidylglycerol => Cardiolipin. Phosphatidylglycerol + CDP-diacylglycerol <=> Cardiolipin + CMP (R02030, EC 2.7.8.41). Catalysed by cardiolipin synthase (CMP-forming): Amn_19670, Amn_20120.
  Phosphatidylglycerol => Cardiolipin. 2 Phosphatidylglycerol <=> Cardiolipin + Glycerol (R07390, EC 2.7.8.-). Catalysed by cardiolipin synthase A/B: Amn_53270.
  Phosphatidylglycerol => Cardiolipin. Phosphatidylglycerol + Phosphatidylethanolamine <=> Cardiolipin + Ethanolamine (R11062, EC 2.7.8.-). Catalysed by cardiolipin synthase C: Amn_13760, Amn_53680.
  CDP-diacylglycerol => Phosphatidylcholine. CDP-diacylglycerol + Choline <=> CMP + Phosphatidylcholine (R05794, EC 2.7.8.24). Catalysed by phosphatidylcholine synthase: Amn_27540.

Other genes on the map:
  Amn_43190: lysophospholipase [K01048; EC 3.1.1.5]

Modules complete in this genome:
  Phosphatidylcholine (PC) biosynthesis, PE => PC (M00091)
  Phosphatidylethanolamine (PE) biosynthesis, PA => PS => PE (M00093)
